One carbon pool by folate in Bifidobacterium dentium (strain ATCC 27534 / DSM 20436 / JCM 1195 / Bd1)
Subsystem of Path2Models BMID000000141231, a genome-scale metabolic model of Bifidobacterium dentium (strain ATCC 27534 / DSM 20436 / JCM 1195 / Bd1). It holds 25 reactions and 19 genes.
The model assigns no subsystems; reactions are grouped by the KEGG pathway of their KEGG reaction, so a group may be only a fragment of its pathway. Arrows are two-way because the pipeline did not curate directions.

- (6R)-5,10-methylenetetrahydrofolate + dUMP ⇌ dTMP + dihydrofolate(2-) in the intracellular. 5,10-Methylenetetrahydrofolate:dUMP C-methyltransferase (EC 2.1.1.45), encoded by BDP_0527 or MetaCyc_GH09_518_MONOMER.
- H(+) + NADH(2-) + dihydrofolate(2-) ⇌ (6S)-5,6,7,8-tetrahydrofolate + NAD(+) in the intracellular. 5,6,7,8-tetrahydrofolate:NAD+ oxidoreductase (EC 1.5.1.3), encoded by BDP_0528.
- H(+) + NADH(2-) + folate ⇌ dihydrofolate(2-) + NAD(+) in the intracellular. dihydrofolate:NAD+ oxidoreductase (EC 1.5.1.3), encoded by BDP_0528.
- H(+) + dihydrofolate(2-) + NADPH ⇌ NADP(+) + (6S)-5,6,7,8-tetrahydrofolate in the intracellular. 5,6,7,8-tetrahydrofolate:NADP+ oxidoreductase (EC 1.5.1.3), encoded by BDP_0528 or MetaCyc_GH09_519_MONOMER.
- H(+) + NADPH + folate ⇌ dihydrofolate(2-) + NADP(+) in the intracellular. dihydrofolate:NADP+ oxidoreductase (EC 1.5.1.3), encoded by BDP_0528.
- H(+) + (6R)-5,10-methylenetetrahydrofolate + NADPH ⇌ 5-methyltetrahydrofolate(2-) + NADP(+) in the intracellular. 5-methyltetrahydrofolate:NADP+ oxidoreductase (EC 1.5.1.20, 1.7.99.5), encoded by BDP_1086.
- H(+) + NADH(2-) + (6R)-5,10-methylenetetrahydrofolate ⇌ 5-methyltetrahydrofolate(2-) + NAD(+) in the intracellular. 5-methyltetrahydrofolate:NAD+ oxidoreductase (EC 1.5.1.20), encoded by BDP_1086 or MetaCyc_GH09_1061_MONOMER.
- L-methionine zwitterion + (6S)-5,6,7,8-tetrahydrofolate ⇌ homocysteine zwitterion + 5-methyltetrahydrofolate(2-) in the intracellular. 5-Methyltetrahydrofolate:L-homocysteine S-methyltransferase (EC 2.1.1.13, 2.1.1.14), encoded by BDP_1085.
- 2 H(+) + 2 reduced ferredoxin + (6R)-5,10-methylenetetrahydrofolate ⇌ 2 oxidized ferredoxin + 5-methyltetrahydrofolate(2-) in the intracellular. 5-methyltetrahydrofolate:ferredoxin oxidoreductase (EC 1.5.7.1), encoded by BDP_1086.
- H(+) + 5-methyltetrahydrofolate(2-) + dimethyl sulfide ⇌ trimethylsulfonium + (6S)-5,6,7,8-tetrahydrofolate in the intracellular. Trimethylsulfonium:tetrahydrofolate N-methyltransferase (EC 2.1.1.19), no gene assigned.
- H(+) + N(2)-formyl-N(1)-(5-phospho-D-ribosyl)glycinamide(2-) + (6S)-5,6,7,8-tetrahydrofolate ⇌ 10-formyltetrahydrofolate(2-) + N(1)-(5-phospho-D-ribosyl)glycinamide(1-) in the intracellular. 10-Formyltetrahydrofolate:5'-phosphoribosylglycinamide formyltransferase (EC 2.1.2.2), encoded by BDP_0727 or BDP_0257 or BDP_1169 or MetaCyc_GH09_711_MONOMER.
- 10-formyltetrahydrofolate(2-) + 5-amino-1-(5-phospho-D-ribosyl)imidazole-4-carboxamide(2-) ⇌ 5-formamido-1-(5-phospho-D-ribosyl)imidazole-4-carboxamide(2-) + (6S)-5,6,7,8-tetrahydrofolate in the intracellular. 10-Formyltetrahydrofolate:5'-phosphoribosyl-5-amino-4-imidazolecarboxamide formyltransferase (EC 2.1.2.3), encoded by BDP_1169 or BDP_0257 or BDP_0727 or MetaCyc_GH09_1142_MONOMER.
- (6R)-5,10-methylenetetrahydrofolate + H2O + glycine ⇌ L-serine + (6S)-5,6,7,8-tetrahydrofolate in the intracellular. 5,10-Methylenetetrahydrofolate:glycine hydroxymethyltransferase (EC 2.1.2.1), encoded by BDP_1264 or MetaCyc_GH09_1232_MONOMER.
- H2O + N(1)-(5-phospho-D-ribosyl)glycinamide(1-) + (6R)-5,10-methenyltetrahydrofolate ⇌ 2 H(+) + N(2)-formyl-N(1)-(5-phospho-D-ribosyl)glycinamide(2-) + (6S)-5,6,7,8-tetrahydrofolate in the intracellular. R04326 (EC 2.1.2.2), encoded by BDP_0727.
- (6S)-5,6,7,8-tetrahydrofolate + N-formylmethionyl-tRNA(fMet) ⇌ 10-formyltetrahydrofolate(2-) + Met-tRNA(Met) in the intracellular. 10-Formyltetrahydrofolate:L-methionyl-tRNA N-formyltransferase (EC 2.1.2.9), encoded by BDP_0749.
- H2O + (6R)-5,10-methenyltetrahydrofolate ⇌ H(+) + 10-formyltetrahydrofolate(2-) in the intracellular. 5,10-Methenyltetrahydrofolate 5-hydrolase (decyclizing) (EC 3.5.4.9, 6.3.4.3), encoded by BDP_0899 or MetaCyc_GH09_887_MONOMER.
- ATP + formate + (6S)-5,6,7,8-tetrahydrofolate ⇌ 10-formyltetrahydrofolate(2-) + ADP + phosphate in the intracellular. Formate:tetrahydrofolate ligase (ADP-forming) (EC 3.5.4.9, 6.3.4.3), encoded by BDP_0257 or BDP_0727 or BDP_1169 or MetaCyc_GH09_244_MONOMER.
- H2O + 10-formyltetrahydrofolate(2-) ⇌ H(+) + formate + (6S)-5,6,7,8-tetrahydrofolate in the intracellular. 10-Formyltetrahydrofolate amidohydrolase (EC 3.5.1.10), no gene assigned.
- 2 H(+) + 2 NADH(2-) + folate ⇌ (6S)-5,6,7,8-tetrahydrofolate + 2 NAD(+) in the intracellular. 5,6,7,8-tetrahydrofolate:NAD+ oxidoreductase (EC 1.5.1.3), encoded by BDP_0528.
- (6R)-5,10-methylenetetrahydrofolate + NAD(+) ⇌ NADH(2-) + (6R)-5,10-methenyltetrahydrofolate in the intracellular. 5,10-methylenetetrahydrofolate:NAD+ oxidoreductase (EC 1.5.1.15, 1.5.1.5), encoded by BDP_0899 or MetaCyc_GH09_887_MONOMER.
- (6R)-5,10-methylenetetrahydrofolate + NADP(+) ⇌ (6R)-5,10-methenyltetrahydrofolate + NADPH in the intracellular. 5,10-methylenetetrahydrofolate:NADP+ oxidoreductase (EC 1.5.1.5), encoded by BDP_0899 or MetaCyc_GH09_887_MONOMER.
- H(+) + ATP + 5-Formyltetrahydrofolate ⇌ H(+) + (6R)-5,10-methenyltetrahydrofolate + ADP + phosphate in the intracellular. 5-Formyltetrahydrofolate cyclo-ligase (ADP-forming) (EC 6.3.3.2), encoded by BDP_0402.
- 2 H(+) + 2 NADPH + folate ⇌ 2 NADP(+) + (6S)-5,6,7,8-tetrahydrofolate in the intracellular. 5,6,7,8-tetrahydrofolate:NADP+ oxidoreductase (EC 1.5.1.3), encoded by BDP_0528.
- D-alanine zwitterion + (6R)-5,10-methylenetetrahydrofolate + H2O ⇌ 2-methylserine zwitterion + (6S)-5,6,7,8-tetrahydrofolate in the intracellular. 5,10-Methylenetetrahydrofolate:D-alanine 2-hydroxymethyltransferase (EC 2.1.2.7), encoded by BDP_1264.
- NH4(+) + dihydrolipoylprotein + (6R)-5,10-methylenetetrahydrofolate ⇌ (6S)-5,6,7,8-tetrahydrofolate + S(8)-aminomethyldihydrolipoylprotein in the intracellular. S-aminomethyldihydrolipoylprotein:(6S)-tetrahydrofolate aminomethyltransferase (ammonia-forming) (EC 2.1.2.10), encoded by BDP_1264.